glycogen degradation I in an organism or community that the file does not name
Subsystem of output_orthofinder_from_HS (PaulineGHG/aucomana), a genome-scale metabolic model of an organism or community that the file does not name. It holds 5 reactions and 6 genes.

- a glycogen + phosphate => an α-limit dextrin + α-D-glucopyranose 1-phosphate in the cytosol. maltodextrin phosphorylase, encoded by (SF3451) or (SF3440).
- α-D-glucopyranose 1-phosphate <=> D-glucopyranose 6-phosphate in the cytosol. phosphoglucomutase, alpha-D-glucose phosphate-specific, encoded by SF0605.
- maltotetraose + D-glucopyranose <=> maltotriose + maltose in the cytosol. 4-alpha-glucanotransferase, encoded by SF3439.
- maltotriose + H2O => maltose + D-glucopyranose in the cytosol. maltodextrin glucosidase, encoded by SF0340.
- D-glucopyranose + ATP => D-glucopyranose 6-phosphate + ADP + H+ in the cytosol. glucokinase, encoded by SF2454.

Genes: SF3439, SF2454, SF3451, SF3440, SF0605, SF0340